Cardiolipin Biosynthesis CL(18:1(9Z)/22:5(4Z,7Z,10Z,13Z,16Z)/20:2(11Z,14Z)/16:0) (SMP0216003)

Organism: Homo sapiens
Category: Metabolite Pathway / Metabolic

Description
Cardiolipin (CL) is an important component of the inner mitochondrial membrane where it constitutes about 20% of the total lipid composition. It is essential for the optimal function of numerous enzymes that are involved in mitochondrial energy metabolism (Wikipedia). Cardiolipin biosynthesis occurs mainly in the mitochondria, but there also exists an alternative synthesis route for CDP-diacylglycerol that takes place in the endoplasmic reticulum. This second route may supplement this pathway. All membrane-localized enzymes are coloured dark green in the image. First, dihydroxyacetone phosphate (or glycerone phosphate) from glycolysis is used by the cytosolic enzyme glycerol-3-phosphate dehydrogenase [NAD(+)] to synthesize sn-glycerol 3-phosphate. Second, the mitochondrial outer membrane enzyme glycerol-3-phosphate acyltransferase esterifies an acyl-group to the sn-1 position of sn-glycerol 3-phosphate to form 1-acyl-sn-glycerol 3-phosphate (lysophosphatidic acid or LPA). Third, the enzyme 1-acyl-sn-glycerol-3-phosphate acyltransferase converts LPA into phosphatidic acid (PA or 1,2-diacyl-sn-glycerol 3-phosphate) by esterifying an acyl-group to the sn-2 position of the glycerol backbone. PA is then transferred to the inner mitochondrial membrane to continue cardiolipin synthesis. Fourth, magnesium-dependent phosphatidate cytidylyltransferase catalyzes the conversion of PA into CDP-diacylglycerol. Fifth, CDP-diacylglycerol--glycerol-3-phosphate 3-phosphatidyltransferase synthesizes phosphatidylglycerophosphate (PGP). Sixth, phosphatidylglycerophosphatase and protein-tyrosine phosphatase dephosphorylates PGP to form phosphatidylglycerol (PG). Last, cardiolipin synthase catalyzes the synthesis of cardiolipin by transferring a phosphatidyl group from a second CDP-diacylglycerol to PG. It requires a divalent metal cation cofactor.

Reactions among these elements
1. Dihydroxyacetone phosphate + NADH => Glycerol 3-phosphate + NAD; catalysed by Glycerol-3-phosphate dehydrogenase [NAD(+)], cytoplasmic (GPD1)
2. Oleoyl-CoA + Glycerol 3-phosphate => Coenzyme A + LysoPA(18:1(9Z)/0:0); catalysed by Glycerol-3-phosphate acyltransferase (GPAM), glycerol-3-phosphate acyltransferase
3. LysoPA(18:1(9Z)/0:0) + Osbondoyl-CoA => PA(18:1(9Z)/22:5(4Z,7Z,10Z,13Z,16Z)) + Coenzyme A; catalysed by 1-Acyl-sn-glycerol-3-phosphate acyltransferase epsilon (AGPAT5)
4. Cytidine triphosphate + PA(18:1(9Z)/22:5(4Z,7Z,10Z,13Z,16Z)) => Pyrophosphate + CDP-DG(18:1(9Z)/22:5(4Z,7Z,10Z,13Z,16Z)); catalysed by Phosphatidate cytidylyltransferase 2 (CDS2)
5. CDP-DG(18:1(9Z)/22:5(4Z,7Z,10Z,13Z,16Z)) + Glycerol 3-phosphate => PGP(18:1(9Z)/22:5(4Z,7Z,10Z,13Z,16Z)) + Cytidine monophosphate; catalysed by CDP-diacylglycerol--glycerol-3-phosphate 3-phosphatidyltransferase, mitochondrial (PGS1)

Proteins
Glycerol-3-phosphate dehydrogenase [NAD(+)], cytoplasmic (GPD1, P21695); 1-Acyl-sn-glycerol-3-phosphate acyltransferase epsilon (AGPAT5, Q9NUQ2); Phosphatidate cytidylyltransferase 2 (CDS2, O95674); CDP-diacylglycerol--glycerol-3-phosphate 3-phosphatidyltransferase, mitochondrial (PGS1, Q32NB8); Phosphatidylglycerophosphatase and protein-tyrosine phosphatase 1 (PTPMT1, Q8WUK0); Cardiolipin synthase (CRLS1, Q9UJA2); Glycerol-3-phosphate acyltransferase

Genes in the diagram
GPAM

Metabolites
CDP-DG(18:1(9Z)/22:5(4Z,7Z,10Z,13Z,16Z)); Coenzyme A; Cytidine monophosphate; Cytidine triphosphate; Dihydroxyacetone phosphate; Glycerol 3-phosphate; Hydrogen Ion; LysoPA(18:1(9Z)/0:0); NAD; NADH; Oleoyl-CoA; Osbondoyl-CoA; PA(18:1(9Z)/22:5(4Z,7Z,10Z,13Z,16Z)); PG(16:0/16:0); PGP(18:1(9Z)/22:5(4Z,7Z,10Z,13Z,16Z)); Phosphate; Pyrophosphate; Water

References
PMID 16678169, PMID 21173190, PMID 22409430, PMID 18238778, PMID 24549054, PMID 7772607, PMID 14702039, PMID 17974005